One subsystem of Path2Models BMID000000141657, a genome-scale metabolic model of Clostridium botulinum (strain Alaska E43 / Type E3): 12 reactions and 10 genes.
The model assigns no subsystems; reactions are grouped by the KEGG pathway of their KEGG reaction, so a group may be only a fragment of its pathway. Arrows are two-way because the pipeline did not curate directions.

1. S-adenosylmethioninamine:spermidine 3-aminopropyltransferase, EC 2.5.1.16, 2.5.1.22
   H(+) + 5'-S-methyl-5'-thioadenosine + spermine(4+) <-> spermidine(3+) + S-adenosylmethioninaminium  (intracellular)
   Genes: CLH_0947

2. (R)-Pantoate:beta-alanine ligase (AMP-forming), EC 6.3.2.1
   H(+) + diphosphate(3-) + AMP + (R)-pantothenate <-> beta-alanine zwitterion + ATP + (R)-pantoate  (intracellular)
   Genes: CLH_1681 or MetaCyc_GHKO_1675_MONOMER

3. L-aspartate 1-carboxy-lyase (beta-alanine-forming), EC 4.1.1.11, 4.1.1.15
   H(+) + L-aspartate(1-) <-> CO(2) + beta-alanine zwitterion  (intracellular)
   Genes: CLH_1682 or MetaCyc_GHKO_1676_MONOMER

4. 3-aminopropanal:NAD+ oxidoreductase, EC 1.2.1.-, 1.2.1.19, 1.2.1.3, 1.2.1.5, 1.2.1.8
   H2O + 3-ammoniopropanal + NAD(+) <-> 2 H(+) + NADH(2-) + beta-alanine zwitterion  (intracellular)
   Genes: CLH_1516

5. N-Carbamoyl-beta-alanine amidohydrolase, EC 3.5.1.6
   2 H(+) + H2O + N-carbamoyl-beta-alaninate <-> CO(2) + beta-alanine zwitterion + NH4(+)  (intracellular)

6. 3-Oxopropanoate:NADP+ oxidoreductase (decarboxylating, CoA-acetylating), EC 1.2.1.-, 1.2.1.18
   CO(2) + acetyl-CoA(4-) + NADPH <-> CoA + 3-oxopropanoate + NADP(+)  (intracellular)
   Genes: MetaCyc_GHKO_1251_MONOMER

7. 3-Oxopropanoate:NAD+ oxidoreductase (decarboxylating, CoA-acetylating), EC 1.2.1.-, 1.2.1.18, 1.2.1.27
   CoA + 3-oxopropanoate + NAD(+) <-> NADH(2-) + CO(2) + acetyl-CoA(4-)  (intracellular)

8. 4-aminobutanal:NAD+ 1-oxidoreductase, EC 1.2.1.-, 1.2.1.19, 1.2.1.3
   H2O + 4-ammoniobutanal + NAD(+) <-> 2 H(+) + NADH(2-) + 4-aminobutanoate  (intracellular)
   Genes: CLH_1516

9. 3-hydroxypropanoate:NAD+ oxidoreductase, EC 1.1.1.59
   H(+) + NADH(2-) + 3-oxopropanoate <-> NAD(+) + 3-hydroxypropanoate  (intracellular)

10. 5,6-Dihydrouracil:NAD+ oxidoreductase, EC 1.3.1.1
   H(+) + NADH(2-) + uracil <-> 5,6-dihydrouracil + NAD(+)  (intracellular)
   Genes: MetaCyc_GHKO_2052_MONOMER

11. 5,6-Dihydrouracil amidohydrolase, EC 3.5.2.2
   H2O + 5,6-dihydrouracil <-> H(+) + N-carbamoyl-beta-alaninate  (intracellular)
   Genes: CLH_0593 or MetaCyc_GHKO_589_MONOMER

12. 5,6-Dihydrouracil:NADP+ oxidoreductase, EC 1.3.1.1, 1.3.1.2
   H(+) + uracil + NADPH <-> NADP(+) + 5,6-dihydrouracil  (intracellular)
   Genes: MetaCyc_GHKO_2052_MONOMER

Subsystem: beta-Alanine metabolism